# Biosynthesis of secondary metabolites - Rosa chinensis (China rose) (part 1 of 5)
KEGG pathway rcn01110
Organism: Rosa chinensis (China rose) (Eukaryotes > Plants > Eudicots > Rose family)
Derived from the reference map by orthology, which does not show that the pathway is active here.
Class: Pathway map

Phytosterol biosynthesis, squalene 2,3-epoxide => campesterol/sitosterol (module M00917, complete in this genome)
1. (S)-2,3-Epoxysqualene <=> Cycloartenol (R03200, EC 5.4.99.8). Catalysed by cycloartenol synthase: 112181444, 112188239, 112197019, 112198839, 112200888, 112200892, 112200893, 112203920.
2. Cycloartenol <=> 24-Methylidenecycloartanol. Cycloartenol + S-Adenosyl-L-methionine <=> 24-Methylidenecycloartanol + S-Adenosyl-L-homocysteine (R07481, EC 2.1.1.41). Catalysed by sterol 24-C-methyltransferase: 112181939, 112193510.
3. 24-Methylidenecycloartanol <=> 3beta-Hydroxy-4beta,14alpha-dimethyl-9beta,19-cyclo-5alpha-ergost-24(24(1))-en-4alpha-carboxylate. 24-Methylidenecycloartanol + 6 Ferrocytochrome b5 + 3 Oxygen + 6 H+ <=> 3beta-Hydroxy-4beta,14alpha-dimethyl-9beta,19-cyclo-5alpha-ergost-24(24(1))-en-4alpha-carboxylate + 6 Ferricytochrome b5 + 4 H2O (R12377, EC 1.14.18.10). Catalysed by plant 4,4-dimethylsterol C-4alpha-methyl-monooxygenase: 112177775, 112180715.
4. 3beta-Hydroxy-4beta,14alpha-dimethyl-9beta,19-cyclo-5alpha-ergost-24(24(1))-en-4alpha-carboxylate <=> Cycloeucalenone. 3beta-Hydroxy-4beta,14alpha-dimethyl-9beta,19-cyclo-5alpha-ergost-24(24(1))-en-4alpha-carboxylate + NAD+ <=> Cycloeucalenone + NADH + CO2 + H+ (R12371, EC 1.1.1.418). Catalysed by plant 3beta-hydroxysteroid-4alpha-carboxylate 3-dehydrogenase: 112171861, 112199072.
5. Cycloeucalenone <=> Cycloeucalenol. Reaction R12399. No gene is listed for this step.
6. Cycloeucalenol <=> Obtusifoliol (R03775, EC 5.5.1.9). Catalysed by cycloeucalenol cycloisomerase: 112175496.
7. Obtusifoliol <=> 4alpha-Methyl-5alpha-ergosta-8,14,24(28)-trien-3beta-ol. Obtusifoliol + 3 [Reduced NADPH---hemoprotein reductase] + 3 Oxygen <=> 4alpha-Methyl-5alpha-ergosta-8,14,24(28)-trien-3beta-ol + Formate + 3 [Oxidized NADPH---hemoprotein reductase] + 4 H2O (R05731, EC 1.14.14.154). Catalysed by sterol 14alpha-demethylase: 112197377.
8. 4alpha-Methyl-5alpha-ergosta-8,14,24(28)-trien-3beta-ol <=> 4alpha-Methylfecosterol. 4alpha-Methyl-5alpha-ergosta-8,14,24(28)-trien-3beta-ol + NADPH + H+ <=> 4alpha-Methylfecosterol + NADP+ (R07483, EC 1.3.1.70). Catalysed by Delta14-sterol reductase: 112195389.
9. 4alpha-Methylfecosterol <=> 24-Methylenelophenol (R07484, EC 5.3.3.5). Catalysed by cholestenol Delta-isomerase: 112198039.
10. 24-Methylenelophenol <=> 24-Ethylidenelophenol. S-Adenosyl-L-methionine + 24-Methylenelophenol <=> S-Adenosyl-L-homocysteine + 24-Ethylidenelophenol (R05776, EC 2.1.1.143). Catalysed by 24-methylenesterol C-methyltransferase: 112172637, 112196080.
11. 24-Ethylidenelophenol <=> 4alpha-Carboxy-stigmasta-7,24(24(1))-dien-3beta-ol. 24-Ethylidenelophenol + 6 Ferrocytochrome b5 + 3 Oxygen + 6 H+ <=> 4alpha-Carboxy-stigmasta-7,24(24(1))-dien-3beta-ol + 6 Ferricytochrome b5 + 4 H2O (R12379, EC 1.14.18.11). Catalysed by plant 4alpha-monomethylsterol monooxygenase: 112201412.
12. 4alpha-Carboxy-stigmasta-7,24(24(1))-dien-3beta-ol <=> Avenastenone. 4alpha-Carboxy-stigmasta-7,24(24(1))-dien-3beta-ol + NAD+ <=> Avenastenone + NADH + CO2 + H+ (R12376, EC 1.1.1.418). Catalysed by plant 3beta-hydroxysteroid-4alpha-carboxylate 3-dehydrogenase: 112171861, 112199072.
13. Avenastenone <=> Delta7-Avenasterol. Reaction R12401. No gene is listed for this step.
14. Delta7-Avenasterol <=> 5-Dehydroavenasterol. Delta7-Avenasterol + 2 Ferrocytochrome b5 + Oxygen + 2 H+ <=> 5-Dehydroavenasterol + 2 Ferricytochrome b5 + 2 H2O (R07486, EC 1.14.19.20). Catalysed by Delta7-sterol 5-desaturase: 112174786.
15. 5-Dehydroavenasterol <=> Isofucosterol (R07487, EC 1.3.1.21). Catalysed by 7-dehydrocholesterol reductase: 112187284.
16. Isofucosterol <=> beta-Sitosterol. Isofucosterol + NADPH + H+ <=> beta-Sitosterol + NADP+ (R07488, EC 1.3.1.-). Catalysed by Delta24-sterol reductase: 112200674.
17. From the product of step 9: 24-Methylenelophenol <=> 3beta-Hydroxyergosta-7,24(24(1))-dien-4alpha-carboxylate. 24-Methylenelophenol + 6 Ferrocytochrome b5 + 3 Oxygen + 6 H+ <=> 3beta-Hydroxyergosta-7,24(24(1))-dien-4alpha-carboxylate + 6 Ferricytochrome b5 + 4 H2O (R12378, EC 1.14.18.11). Catalysed by plant 4alpha-monomethylsterol monooxygenase: 112201412.
18. 3beta-Hydroxyergosta-7,24(24(1))-dien-4alpha-carboxylate <=> Episterone. 3beta-Hydroxyergosta-7,24(24(1))-dien-4alpha-carboxylate + NAD+ <=> Episterone + NADH + CO2 + H+ (R12375, EC 1.1.1.418). Catalysed by plant 3beta-hydroxysteroid-4alpha-carboxylate 3-dehydrogenase: 112171861, 112199072.
19. Episterone <=> Episterol. Reaction R12400. No gene is listed for this step.
20. Episterol <=> 5-Dehydroepisterol. Episterol + 2 Ferrocytochrome b5 + Oxygen + 2 H+ <=> 5-Dehydroepisterol + 2 Ferricytochrome b5 + 2 H2O (R07491, EC 1.14.19.20). Catalysed by Delta7-sterol 5-desaturase: 112174786.
21. 5-Dehydroepisterol <=> 24-Methylenecholesterol (R07492, EC 1.3.1.21). Catalysed by 7-dehydrocholesterol reductase: 112187284.
22. 24-Methylenecholesterol <=> Campesterol. 24-Methylenecholesterol + NADPH + H+ <=> Campesterol + NADP+ (R07493, EC 1.3.1.-). Catalysed by Delta24-sterol reductase: 112200674.

Jasmonic acid biosynthesis (module M00113, complete in this genome)
1. (9Z,12Z,15Z)-Octadecatrienoic acid <=> 13(S)-HPOT. (9Z,12Z,15Z)-Octadecatrienoic acid + Oxygen <=> 13(S)-HPOT (R07869, EC 1.13.11.12). Catalysed by lipoxygenase: 112165115, 112166356, 112167842, 112167843, 112170539, 112175375, 112186516, 112190361, 112190371, 112191508, 112196726, 112197988.
2. 13(S)-HPOT <=> (9Z,15Z)-(13S)-12,13-Epoxyoctadeca-9,11,15-trienoic acid. 13(S)-HPOT <=> (9Z,15Z)-(13S)-12,13-Epoxyoctadeca-9,11,15-trienoic acid + H2O (R07863, EC 4.2.1.92). Catalysed by hydroperoxide dehydratase: 112169957, 112170912, 112172188, 112172294, 112172343, 112173396, 112173678.
3. (9Z,15Z)-(13S)-12,13-Epoxyoctadeca-9,11,15-trienoic acid <=> (9S,13S,15Z)-12-Oxophyto-10,15-dienoate (R03402, EC 5.3.99.6). Catalysed by allene oxide cyclase: 112180867, 112188761, 112197345.
4. (9S,13S,15Z)-12-Oxophyto-10,15-dienoate <=> (9S,13S,15Z)-12-Oxo-10,11-dihydrophyto-15-enoate. (9S,13S,15Z)-12-Oxo-10,11-dihydrophyto-15-enoate + NADP+ <=> (9S,13S,15Z)-12-Oxophyto-10,15-dienoate + NADPH + H+ (R03401, EC 1.3.1.42). Catalysed by 12-oxophytodienoic acid reductase: 112176300, 112176301, 112176303, 112176850, 112178863, 112179337, 112186784, 112186785, 112188053, 112190372.
5. (9S,13S,15Z)-12-Oxo-10,11-dihydrophyto-15-enoate <=> OPC8-CoA. ATP + (9S,13S,15Z)-12-Oxo-10,11-dihydrophyto-15-enoate + CoA <=> AMP + Diphosphate + OPC8-CoA (R07887, EC 6.2.1.-). Catalysed by OPC-8:0 CoA ligase 1: 112170142, 112174288.
6. OPC8-CoA <=> trans-2-Enoyl-OPC8-CoA. OPC8-CoA + FAD <=> trans-2-Enoyl-OPC8-CoA + FADH2 (R07888, EC 1.3.3.6). Catalysed by acyl-CoA oxidase: 112178797, 112186191, 112187633, 112191485, 112192298, 112195067.
7. trans-2-Enoyl-OPC8-CoA <=> 3-Oxo-OPC8-CoA. 3-Hydroxy-OPC8-CoA <=> trans-2-Enoyl-OPC8-CoA + H2O (R07889, EC 4.2.1.17). Catalysed by enoyl-CoA hydratase/3-hydroxyacyl-CoA dehydrogenase: 112184573, 112198295. Alternatively: 3-Hydroxy-OPC8-CoA + NAD+ <=> 3-Oxo-OPC8-CoA + NADH + H+ (R07890, EC 1.1.1.211, 1.1.1.35). Catalysed by enoyl-CoA hydratase/3-hydroxyacyl-CoA dehydrogenase: 112184573, 112198295.
8. 3-Oxo-OPC8-CoA <=> OPC6-CoA. OPC6-CoA + Acetyl-CoA <=> CoA + 3-Oxo-OPC8-CoA (R07891, EC 2.3.1.16). Catalysed by acetyl-CoA acyltransferase 1: 112172686, 112200615.
9. OPC6-CoA <=> trans-2-Enoyl-OPC6-CoA. OPC6-CoA + FAD <=> trans-2-Enoyl-OPC6-CoA + FADH2 (R07892, EC 1.3.3.6). Catalysed by acyl-CoA oxidase: 112178797, 112186191, 112187633, 112191485, 112192298, 112195067.
10. trans-2-Enoyl-OPC6-CoA <=> 3-Oxo-OPC6-CoA. 3-Hydroxy-OPC6-CoA <=> trans-2-Enoyl-OPC6-CoA + H2O (R07893, EC 4.2.1.17). Catalysed by enoyl-CoA hydratase/3-hydroxyacyl-CoA dehydrogenase: 112184573, 112198295. Alternatively: 3-Hydroxy-OPC6-CoA + NAD+ <=> 3-Oxo-OPC6-CoA + NADH + H+ (R07894, EC 1.1.1.211, 1.1.1.35). Catalysed by enoyl-CoA hydratase/3-hydroxyacyl-CoA dehydrogenase: 112184573, 112198295.
11. 3-Oxo-OPC6-CoA <=> OPC4-CoA. OPC4-CoA + Acetyl-CoA <=> CoA + 3-Oxo-OPC6-CoA (R07895, EC 2.3.1.16). Catalysed by acetyl-CoA acyltransferase 1: 112172686, 112200615.
12. OPC4-CoA <=> trans-2-Enoyl-OPC4-CoA. OPC4-CoA + FAD <=> trans-2-Enoyl-OPC4-CoA + FADH2 (R07896, EC 1.3.3.6). Catalysed by acyl-CoA oxidase: 112178797, 112186191, 112187633, 112191485, 112192298, 112195067.
13. trans-2-Enoyl-OPC4-CoA <=> 3-Oxo-OPC4-CoA. 3-Hydroxy-OPC4-CoA <=> trans-2-Enoyl-OPC4-CoA + H2O (R07897, EC 4.2.1.17). Catalysed by enoyl-CoA hydratase/3-hydroxyacyl-CoA dehydrogenase: 112184573, 112198295. Alternatively: 3-Hydroxy-OPC4-CoA + NAD+ <=> 3-Oxo-OPC4-CoA + NADH + H+ (R07898, EC 1.1.1.211, 1.1.1.35). Catalysed by enoyl-CoA hydratase/3-hydroxyacyl-CoA dehydrogenase: 112184573, 112198295.
14. 3-Oxo-OPC4-CoA <=> (+)-7-Isojasmonic acid CoA. (+)-7-Isojasmonic acid CoA + Acetyl-CoA <=> CoA + 3-Oxo-OPC4-CoA (R07899, EC 2.3.1.16). Catalysed by acetyl-CoA acyltransferase 1: 112172686, 112200615.
15. (+)-7-Isojasmonic acid CoA => (+)-7-Isojasmonic acid. Reaction R07902. No gene is listed for this step.

Monolignol biosynthesis, phenylalanine/tyrosine => monolignol (module M00039, complete in this genome)
1. L-Phenylalanine <=> trans-Cinnamate. L-Phenylalanine <=> trans-Cinnamate + Ammonia (R00697, EC 4.3.1.24). Catalysed by phenylalanine ammonia-lyase: 112179338, 112182368, 112191949.
2. trans-Cinnamate <=> 4-Coumarate. trans-Cinnamate + [Reduced NADPH---hemoprotein reductase] + Oxygen <=> 4-Coumarate + [Oxidized NADPH---hemoprotein reductase] + H2O (R02253, EC 1.14.14.91). Catalysed by trans-cinnamate 4-monooxygenase: 112164584, 112197469.
3. New starting compound: L-Tyrosine <=> 4-Coumarate. Reaction R00737. No gene is listed for this step.
4. 4-Coumarate <=> p-Coumaroyl-CoA. ATP + 4-Coumarate + CoA <=> AMP + Diphosphate + p-Coumaroyl-CoA (R01616, EC 6.2.1.12). Catalysed by 4-coumarate--CoA ligase: 112164785, 112165545, 112165546, 112176467, 112179583, 112185523, 112190236, 112196727, 112197500, 112199572.
5. p-Coumaroyl-CoA <=> 4-Hydroxycinnamyl aldehyde. 4-Hydroxycinnamyl aldehyde + CoA + NADP+ <=> p-Coumaroyl-CoA + NADPH + H+ (R01615, EC 1.2.1.44). Catalysed by cinnamoyl-CoA reductase: 112182362, 112182861, 112188461, 112192028, 112192030, 112192031, 112192060, 112192071, 112192079, 112192126, 112202668.
6. 4-Hydroxycinnamyl aldehyde <=> 4-Coumaryl alcohol. 4-Hydroxycinnamyl aldehyde + NADPH + H+ <=> 4-Coumaryl alcohol + NADP+ (R07437, EC 1.1.1.195). Catalysed by cinnamyl-alcohol dehydrogenase: 112172220, 112173210, 112173412, 112175092, 112180641, 112183318, 112184982, 112185445, 112187991, 112188105; cinnamyl-alcohol dehydrogenase: 112163702, 112163703, 112166518.
7. From the product of step 4: p-Coumaroyl-CoA <=> 4-Coumaroylshikimate. p-Coumaroyl-CoA + Shikimate <=> CoA + 4-Coumaroylshikimate (R02416, EC 2.3.1.133). Catalysed by shikimate O-hydroxycinnamoyltransferase: 112164644, 112165685, 112167004, 112177725, 112183662, 112187366, 112187919, 112201401, 112201402, 112201403, 112201481, 112202237, 112202397.
8. 4-Coumaroylshikimate <=> 5-O-Caffeoylshikimic acid. 4-Coumaroylshikimate + [Reduced NADPH---hemoprotein reductase] + Oxygen <=> 5-O-Caffeoylshikimic acid + [Oxidized NADPH---hemoprotein reductase] + H2O (R06582, EC 1.14.14.96). Catalysed by 5-O-(4-coumaroyl)-D-quinate 3'-monooxygenase: 112180053, 112191575.
9. 5-O-Caffeoylshikimic acid <=> Caffeoyl-CoA. 5-O-Caffeoylshikimic acid + CoA <=> Caffeoyl-CoA + Shikimate (R07433, EC 2.3.1.133). Catalysed by shikimate O-hydroxycinnamoyltransferase: 112164644, 112165685, 112167004, 112177725, 112183662, 112187366, 112187919, 112201401, 112201402, 112201403, 112201481, 112202237, 112202397.
10. Caffeoyl-CoA <=> Feruloyl-CoA. S-Adenosyl-L-methionine + Caffeoyl-CoA <=> S-Adenosyl-L-homocysteine + Feruloyl-CoA (R01942, EC 2.1.1.104). Catalysed by caffeoyl-CoA O-methyltransferase: 112174665, 112186354, 112186358, 112186378, 112186379, 112186380, 112186382, 112186383, 112190223, 112190432, 112194815, 112195834.
11. Feruloyl-CoA <=> Coniferyl aldehyde. Coniferyl aldehyde + CoA + NADP+ <=> Feruloyl-CoA + NADPH + H+ (R02193, EC 1.2.1.44). Catalysed by cinnamoyl-CoA reductase: 112182362, 112182861, 112188461, 112192028, 112192030, 112192031, 112192060, 112192071, 112192079, 112192126, 112202668.
12. Coniferyl aldehyde <=> Coniferyl alcohol. Coniferyl alcohol + NADP+ <=> Coniferyl aldehyde + NADPH + H+ (R02593, EC 1.1.1.195). Catalysed by cinnamyl-alcohol dehydrogenase: 112172220, 112173210, 112173412, 112175092, 112180641, 112183318, 112184982, 112185445, 112187991, 112188105; cinnamyl-alcohol dehydrogenase: 112163702, 112163703, 112166518.
13. From the product of step 11: Coniferyl aldehyde <=> 5-Hydroxyconiferaldehyde. Coniferyl aldehyde + NADPH + H+ + Oxygen <=> 5-Hydroxyconiferaldehyde + NADP+ + H2O (R06572, EC 1.14.13.-). Catalysed by ferulate-5-hydroxylase: 112173945, 112187580.
14. 5-Hydroxyconiferaldehyde <=> Sinapoyl aldehyde. 5-Hydroxyconiferaldehyde + S-Adenosyl-L-methionine <=> Sinapoyl aldehyde + S-Adenosyl-L-homocysteine (R06576, EC 2.1.1.68). Catalysed by caffeic acid 3-O-methyltransferase / acetylserotonin O-methyltransferase / flavone 3'-O-methyltransferase: 112173018, 112174337, 112177138, 112177243, 112178673, 112184684, 112186762, 112187184, 112195792, 112199890.
15. Sinapoyl aldehyde <=> Sinapyl alcohol. Sinapyl alcohol + NADP+ <=> Sinapoyl aldehyde + NADPH + H+ (R03918, EC 1.1.1.195). Catalysed by cinnamyl-alcohol dehydrogenase: 112172220, 112173210, 112173412, 112175092, 112180641, 112183318, 112184982, 112185445, 112187991, 112188105; cinnamyl-alcohol dehydrogenase: 112163702, 112163703, 112166518.

Tocopherol/tocotorienol biosynthesis, homogentisate + phytyl/geranylgeranyl-PP => tocopherol/tocotorienol (module M00112, complete in this genome)
1. Phytyl diphosphate + Homogentisate <=> 2-Methyl-6-phytylquinol. Phytyl diphosphate + Homogentisate <=> 2-Methyl-6-phytylquinol + Diphosphate + CO2 (R07500, EC 2.5.1.115). Catalysed by homogentisate phytyltransferase / homogentisate geranylgeranyltransferase: 112174207, 112198516.
2. 2-Methyl-6-phytylquinol <=> 2,3-Dimethyl-5-phytylquinol. 2-Methyl-6-phytylquinol + S-Adenosyl-L-methionine <=> 2,3-Dimethyl-5-phytylquinol + S-Adenosyl-L-homocysteine (R07501, EC 2.1.1.295). Catalysed by MPBQ/MSBQ methyltransferase: 112168757, 112196927, 112200119.
3. 2,3-Dimethyl-5-phytylquinol <=> gamma-Tocopherol (R07502, EC 5.5.1.24). Catalysed by tocopherol cyclase: 112173193.
4. gamma-Tocopherol <=> alpha-Tocopherol. S-Adenosyl-L-methionine + gamma-Tocopherol <=> S-Adenosyl-L-homocysteine + alpha-Tocopherol (R07236, EC 2.1.1.95). Catalysed by tocopherol O-methyltransferase: 112192792.
5. From the product of step 1: 2-Methyl-6-phytylquinol <=> delta-Tocopherol (R07503, EC 5.5.1.24). Catalysed by tocopherol cyclase: 112173193.
6. delta-Tocopherol <=> beta-Tocopherol. delta-Tocopherol + S-Adenosyl-L-methionine <=> beta-Tocopherol + S-Adenosyl-L-homocysteine (R07504, EC 2.1.1.95). Catalysed by tocopherol O-methyltransferase: 112192792.
7. From the substrate of step 1: Geranylgeranyl diphosphate + Homogentisate <=> 6-Geranylgeranyl-2-methylbenzene-1,4-diol. Geranylgeranyl diphosphate + Homogentisate <=> Diphosphate + 6-Geranylgeranyl-2-methylbenzene-1,4-diol + CO2 (R10708, EC 2.5.1.116). Catalysed by homogentisate phytyltransferase / homogentisate geranylgeranyltransferase: 112174207, 112198516.
8. 6-Geranylgeranyl-2-methylbenzene-1,4-diol <=> 6-Geranylgeranyl-2,3-dimethylbenzene-1,4-diol. S-Adenosyl-L-methionine + 6-Geranylgeranyl-2-methylbenzene-1,4-diol <=> S-Adenosyl-L-homocysteine + 6-Geranylgeranyl-2,3-dimethylbenzene-1,4-diol (R10710, EC 2.1.1.295). Catalysed by MPBQ/MSBQ methyltransferase: 112168757, 112196927, 112200119.
9. 6-Geranylgeranyl-2,3-dimethylbenzene-1,4-diol <=> gamma-Tocotrienol. gamma-Tocotrienol <=> 6-Geranylgeranyl-2,3-dimethylbenzene-1,4-diol (R10624, EC 5.5.1.24). Catalysed by tocopherol cyclase: 112173193.
10. gamma-Tocotrienol <=> alpha-Tocotrienol. S-Adenosyl-L-methionine + gamma-Tocotrienol <=> S-Adenosyl-L-homocysteine + alpha-Tocotrienol (R10491, EC 2.1.1.95). Catalysed by tocopherol O-methyltransferase: 112192792.
11. From the product of step 7: 6-Geranylgeranyl-2-methylbenzene-1,4-diol <=> delta-Tocotrienol. delta-Tocotrienol <=> 6-Geranylgeranyl-2-methylbenzene-1,4-diol (R10623, EC 5.5.1.24). Catalysed by tocopherol cyclase: 112173193.
12. delta-Tocotrienol <=> beta-Tocotrienol. S-Adenosyl-L-methionine + delta-Tocotrienol <=> S-Adenosyl-L-homocysteine + beta-Tocotrienol (R10492, EC 2.1.1.95). Catalysed by tocopherol O-methyltransferase: 112192792.

Lycopene biosynthesis, geranylgeranyl-PP => lycopene (module M00097, complete in this genome)
1. Geranylgeranyl diphosphate <=> Prephytoene diphosphate. 2 Geranylgeranyl diphosphate <=> Diphosphate + Prephytoene diphosphate (R02065, EC 2.5.1.32). Catalysed by 15-cis-phytoene synthase: 112190337, 112192939, 112202759.
2. Prephytoene diphosphate <=> 15-cis-Phytoene. Prephytoene diphosphate <=> Diphosphate + 15-cis-Phytoene (R04218, EC 2.5.1.32). Catalysed by 15-cis-phytoene synthase: 112190337, 112192939, 112202759.
3. 15-cis-Phytoene <=> 15,9'-dicis-Phytofluene. 15-cis-Phytoene + Plastoquinone <=> 15,9'-dicis-Phytofluene + Plastoquinol (R09653, EC 1.3.5.5). Catalysed by 15-cis-phytoene desaturase: 112198323.
4. 15,9'-dicis-Phytofluene <=> 9,15,9'-tricis-zeta-Carotene. 15,9'-dicis-Phytofluene + Plastoquinone <=> 9,15,9'-tricis-zeta-Carotene + Plastoquinol (R09654, EC 1.3.5.5). Catalysed by 15-cis-phytoene desaturase: 112198323.
5. 9,15,9'-tricis-zeta-Carotene <=> 9,9'-dicis-zeta-Carotene (R09655, EC 5.2.1.12). Catalysed by zeta-carotene isomerase: 112201141.
6. 9,9'-dicis-zeta-Carotene <=> 7,9,9'-tricis-Neurosporene. 9,9'-dicis-zeta-Carotene + Quinone <=> 7,9,9'-tricis-Neurosporene + Hydroquinone (R09656, EC 1.3.5.6). Catalysed by zeta-carotene desaturase: 112192306.
7. 7,9,9'-tricis-Neurosporene <=> 7,9,7',9'-tetracis-Lycopene. 7,9,9'-tricis-Neurosporene + Quinone <=> 7,9,7',9'-tetracis-Lycopene + Hydroquinone (R09658, EC 1.3.5.6). Catalysed by zeta-carotene desaturase: 112192306.
8. 7,9,7',9'-tetracis-Lycopene <=> Lycopene (R07512, EC 5.2.1.13). Catalysed by prolycopene isomerase: 112191348.
9. From the product of step 2: 15-cis-Phytoene <=> all-trans-Phytofluene. Reaction R09692. No gene is listed for this step.
10. all-trans-Phytofluene <=> all-trans-zeta-Carotene. all-trans-Phytofluene + Acceptor <=> all-trans-zeta-Carotene + Reduced acceptor (R04787, EC 1.3.5.5). Catalysed by 15-cis-phytoene desaturase: 112198323.
11. all-trans-zeta-Carotene <=> all-trans-Neurosporene. all-trans-zeta-Carotene + Reduced acceptor + Oxygen <=> all-trans-Neurosporene + 2 H2O + Acceptor (R04798, EC 1.3.5.6). Catalysed by zeta-carotene desaturase: 112192306.
12. all-trans-Neurosporene <=> Lycopene. all-trans-Neurosporene + Reduced acceptor + Oxygen <=> Lycopene + Acceptor + 2 H2O (R04800, EC 1.3.5.6). Catalysed by zeta-carotene desaturase: 112192306.

Photorespiration (module M00532, complete in this genome)
1. D-Ribulose 1,5-bisphosphate <=> 2-Phosphoglycolate + 3-Phospho-D-glycerate. D-Ribulose 1,5-bisphosphate + Oxygen <=> 3-Phospho-D-glycerate + 2-Phosphoglycolate (R03140, EC 4.1.1.39). Catalysed by ribulose-bisphosphate carboxylase large chain: 112203769; ribulose-bisphosphate carboxylase small chain: 112189957, 112195799, 112196410.
2. 2-Phosphoglycolate <=> Glycolate. 2-Phosphoglycolate + H2O <=> Glycolate + Orthophosphate (R01334, EC 3.1.3.18). Catalysed by phosphoglycolate phosphatase: 112193493, 112201419.
3. Glycolate + Oxygen <=> Glyoxylate + Hydrogen peroxide (R00475, EC 1.1.3.15). Catalysed by (S)-2-hydroxy-acid oxidase: 112165571, 112167524, 112174854, 112174855, 112174857, 112183338, 112183340.
4. Hydrogen peroxide <=> Oxygen. 2 Hydrogen peroxide <=> Oxygen + 2 H2O (R00009, EC 1.11.1.6). Catalysed by catalase: 112176552.
5. From the product of step 3: Glyoxylate + L-Glutamate <=> 2-Oxoglutarate + Glycine. Glycine + 2-Oxoglutarate <=> Glyoxylate + L-Glutamate (R00372, EC 2.6.1.4, 2.6.1.44). Catalysed by alanine-glyoxylate transaminase / (R)-3-amino-2-methylpropionate-pyruvate transaminase: 112174473, 112186512, 112194838; alanine-glyoxylate transaminase / serine-glyoxylate transaminase / serine-pyruvate transaminase: 112164231, 112164572, 112183598; glutamate--glyoxylate aminotransferase: 112197874.
* Alternative to step 5: Glyoxylate => Glycine. L-Alanine + Glyoxylate <=> Pyruvate + Glycine (R00369, EC 2.6.1.44). Catalysed by alanine-glyoxylate transaminase / (R)-3-amino-2-methylpropionate-pyruvate transaminase: 112174473, 112186512, 112194838; alanine-glyoxylate transaminase / serine-glyoxylate transaminase / serine-pyruvate transaminase: 112164231, 112164572, 112183598; glutamate--glyoxylate aminotransferase: 112197874.
6. Glycine <=> L-Serine. 5,10-Methylenetetrahydrofolate + Glycine + H2O <=> Tetrahydrofolate + L-Serine (R00945, EC 2.1.2.1). Catalysed by glycine hydroxymethyltransferase: 112176912, 112178922, 112179503, 112180751, 112190380, 112196187.
7. L-Serine + Glyoxylate <=> Hydroxypyruvate + Glycine (R00588, EC 2.6.1.45). Catalysed by alanine-glyoxylate transaminase / serine-glyoxylate transaminase / serine-pyruvate transaminase: 112164231, 112164572, 112183598.
8. Hydroxypyruvate <=> D-Glycerate. D-Glycerate + NAD+ <=> Hydroxypyruvate + NADH + H+ (R01388, EC 1.1.1.29, 1.1.1.81). Catalysed by glycerate dehydrogenase: 112177104; glyoxylate/hydroxypyruvate reductase: 112173089, 112178879, 112178893, 112178898, 112178909, 112178919, 112182413. Alternatively: D-Glycerate + NADP+ <=> Hydroxypyruvate + NADPH + H+ (R01392, EC 1.1.1.79, 1.1.1.81). Catalysed by glyoxylate/hydroxypyruvate reductase: 112173089, 112178879, 112178893, 112178898, 112178909, 112178919, 112182413; glyoxylate/succinic semialdehyde reductase: 112188289, 112193088.
9. D-Glycerate <=> 3-Phospho-D-glycerate. ATP + D-Glycerate <=> ADP + 3-Phospho-D-glycerate (R01514, EC 2.7.1.31). Catalysed by D-glycerate 3-kinase: 112187907.
10. From the product of step 7: Glycine <=> Ammonia. Glycine + Tetrahydrofolate + NAD+ <=> 5,10-Methylenetetrahydrofolate + Ammonia + CO2 + NADH + H+ (R01221, EC 1.4.1.27). Catalysed by glycine cleavage system P protein (glycine dehydrogenase): 112169891; dihydrolipoyl dehydrogenase: 112197861, 112200427; glycine cleavage system T protein (aminomethyltransferase): 112165771; glycine cleavage system H protein: 112166318, 112179987.

Valine/isoleucine biosynthesis, pyruvate => valine / 2-oxobutanoate => isoleucine (module M00019, complete in this genome)
1. Pyruvate <=> (S)-2-Acetolactate. (S)-2-Acetolactate + CO2 <=> 2 Pyruvate (R00226, EC 2.2.1.6). Catalysed by acetolactate synthase I/II/III large subunit: 112170279, 112175455; acetolactate synthase I/III small subunit: 112165996, 112186520.
2. (S)-2-Acetolactate <=> 3-Hydroxy-3-methyl-2-oxobutanoic acid (R05071, EC 1.1.1.86). Catalysed by ketol-acid reductoisomerase: 112187593.
3. 3-Hydroxy-3-methyl-2-oxobutanoic acid <=> (R)-2,3-Dihydroxy-3-methylbutanoate. (R)-2,3-Dihydroxy-3-methylbutanoate + NADP+ <=> 3-Hydroxy-3-methyl-2-oxobutanoic acid + NADPH + H+ (R04440, EC 1.1.1.86). Catalysed by ketol-acid reductoisomerase: 112187593.
* Alternative to steps 2-3: (S)-2-Acetolactate => (R)-2,3-Dihydroxy-3-methylbutanoate. (R)-2,3-Dihydroxy-3-methylbutanoate + NADP+ <=> (S)-2-Acetolactate + NADPH + H+ (R04439, EC 1.1.1.86). Catalysed by ketol-acid reductoisomerase: 112187593.
4. (R)-2,3-Dihydroxy-3-methylbutanoate <=> 3-Methyl-2-oxobutanoic acid. (R)-2,3-Dihydroxy-3-methylbutanoate <=> 3-Methyl-2-oxobutanoic acid + H2O (R04441, EC 4.2.1.9). Catalysed by dihydroxy-acid dehydratase: 112194634.
5. 3-Methyl-2-oxobutanoic acid <=> L-Valine. L-Valine + 2-Oxoglutarate <=> 3-Methyl-2-oxobutanoic acid + L-Glutamate (R01214, EC 2.6.1.42). Catalysed by branched-chain amino acid aminotransferase: 112169927, 112172335, 112172336, 112173348, 112188804, 112192313.
6. New starting compound: 2-Oxobutanoate <=> (S)-2-Aceto-2-hydroxybutanoate. Pyruvate + 2-Oxobutanoate <=> (S)-2-Aceto-2-hydroxybutanoate + CO2 (R08648, EC 2.2.1.6). Catalysed by acetolactate synthase I/II/III large subunit: 112170279, 112175455; acetolactate synthase I/III small subunit: 112165996, 112186520.
7. (S)-2-Aceto-2-hydroxybutanoate <=> (R)-3-Hydroxy-3-methyl-2-oxopentanoate (R05069, EC 1.1.1.86). Catalysed by ketol-acid reductoisomerase: 112187593.
8. (R)-3-Hydroxy-3-methyl-2-oxopentanoate <=> (R)-2,3-Dihydroxy-3-methylpentanoate. (R)-2,3-Dihydroxy-3-methylpentanoate + NADP+ <=> (R)-3-Hydroxy-3-methyl-2-oxopentanoate + NADPH + H+ (R05068, EC 1.1.1.86). Catalysed by ketol-acid reductoisomerase: 112187593.
9. (R)-2,3-Dihydroxy-3-methylpentanoate <=> (S)-3-Methyl-2-oxopentanoic acid. (R)-2,3-Dihydroxy-3-methylpentanoate <=> (S)-3-Methyl-2-oxopentanoic acid + H2O (R05070, EC 4.2.1.9). Catalysed by dihydroxy-acid dehydratase: 112194634.
10. (S)-3-Methyl-2-oxopentanoic acid <=> L-Isoleucine. L-Isoleucine + 2-Oxoglutarate <=> (S)-3-Methyl-2-oxopentanoic acid + L-Glutamate (R02199, EC 2.6.1.42). Catalysed by branched-chain amino acid aminotransferase: 112169927, 112172335, 112172336, 112173348, 112188804, 112192313.

Histidine biosynthesis, PRPP => histidine (module M00026, complete in this genome)
1. 5-Phospho-alpha-D-ribose 1-diphosphate <=> 1-(5-Phospho-D-ribosyl)-ATP. 1-(5-Phospho-D-ribosyl)-ATP + Diphosphate <=> ATP + 5-Phospho-alpha-D-ribose 1-diphosphate (R01071, EC 2.4.2.17). Catalysed by ATP phosphoribosyltransferase: 112188005, 112194403, 112200018.
2. 1-(5-Phospho-D-ribosyl)-ATP <=> Phosphoribosyl-AMP. 1-(5-Phospho-D-ribosyl)-ATP + H2O <=> Phosphoribosyl-AMP + Diphosphate (R04035, EC 3.6.1.31). Catalysed by phosphoribosyl-AMP cyclohydrolase / phosphoribosyl-ATP pyrophosphohydrolase: 112166136, 112177038.
3. Phosphoribosyl-AMP <=> 5-(5-Phospho-D-ribosylaminoformimino)-1-(5-phosphoribosyl)-imidazole-4-carboxamide. Phosphoribosyl-AMP + H2O <=> 5-(5-Phospho-D-ribosylaminoformimino)-1-(5-phosphoribosyl)-imidazole-4-carboxamide (R04037, EC 3.5.4.19). Catalysed by phosphoribosyl-AMP cyclohydrolase / phosphoribosyl-ATP pyrophosphohydrolase: 112166136, 112177038.
4. 5-(5-Phospho-D-ribosylaminoformimino)-1-(5-phosphoribosyl)-imidazole-4-carboxamide <=> N-(5'-Phospho-D-1'-ribulosylformimino)-5-amino-1-(5''-phospho-D-ribosyl)-4-imidazolecarboxamide (R04640, EC 5.3.1.16). Catalysed by phosphoribosylformimino-5-aminoimidazole carboxamide ribotide isomerase: 112193040.
5. N-(5'-Phospho-D-1'-ribulosylformimino)-5-amino-1-(5''-phospho-D-ribosyl)-4-imidazolecarboxamide <=> D-erythro-1-(Imidazol-4-yl)glycerol 3-phosphate. N-(5'-Phospho-D-1'-ribulosylformimino)-5-amino-1-(5''-phospho-D-ribosyl)-4-imidazolecarboxamide + L-Glutamine <=> D-erythro-1-(Imidazol-4-yl)glycerol 3-phosphate + 1-(5'-Phosphoribosyl)-5-amino-4-imidazolecarboxamide + L-Glutamate (R04558, EC 4.3.2.10). Catalysed by imidazole glycerol-phosphate synthase: 112203973.
6. D-erythro-1-(Imidazol-4-yl)glycerol 3-phosphate <=> 3-(Imidazol-4-yl)-2-oxopropyl phosphate. D-erythro-1-(Imidazol-4-yl)glycerol 3-phosphate <=> 3-(Imidazol-4-yl)-2-oxopropyl phosphate + H2O (R03457, EC 4.2.1.19). Catalysed by imidazoleglycerol-phosphate dehydratase: 112195716.
7. 3-(Imidazol-4-yl)-2-oxopropyl phosphate <=> L-Histidinol phosphate. L-Histidinol phosphate + 2-Oxoglutarate <=> 3-(Imidazol-4-yl)-2-oxopropyl phosphate + L-Glutamate (R03243, EC 2.6.1.9). Catalysed by histidinol-phosphate aminotransferase: 112182311.
8. L-Histidinol phosphate <=> L-Histidinol. L-Histidinol phosphate + H2O <=> L-Histidinol + Orthophosphate (R03013, EC 3.1.3.15). Catalysed by inositol-phosphate phosphatase / L-galactose 1-phosphate phosphatase / histidinol-phosphatase: 112173712.
9. L-Histidinol <=> L-Histidinal. L-Histidinol + NAD+ <=> L-Histidinal + NADH + H+ (R03012, EC 1.1.1.23). Catalysed by histidinol dehydrogenase: 112165486, 112175290.
10. L-Histidinal <=> L-Histidine. L-Histidinal + H2O + NAD+ <=> L-Histidine + NADH + H+ (R01163, EC 1.1.1.23). Catalysed by histidinol dehydrogenase: 112165486, 112175290.

Heme biosynthesis, plants and bacteria, glutamate => heme (module M00121, complete in this genome)
1. L-Glutamate <=> L-Glutamyl-tRNA(Glu). tRNA(Glu) + L-Glutamate + ATP <=> L-Glutamyl-tRNA(Glu) + Diphosphate + AMP (R05578, EC 6.1.1.17). Catalysed by glutamyl-tRNA synthetase: 112174439, 112192231.
2. L-Glutamyl-tRNA(Glu) <=> (S)-4-Amino-5-oxopentanoate. L-Glutamyl-tRNA(Glu) + NADPH + H+ <=> (S)-4-Amino-5-oxopentanoate + tRNA(Glu) + NADP+ (R04109, EC 1.2.1.70). Catalysed by glutamyl-tRNA reductase: 112172337, 112177100.
3. (S)-4-Amino-5-oxopentanoate <=> 5-Aminolevulinate. 5-Aminolevulinate <=> (S)-4-Amino-5-oxopentanoate (R02272, EC 5.4.3.8). Catalysed by glutamate-1-semialdehyde 2,1-aminomutase: 112177261.
4. 5-Aminolevulinate <=> Porphobilinogen. 2 5-Aminolevulinate <=> Porphobilinogen + 2 H2O (R00036, EC 4.2.1.24). Catalysed by porphobilinogen synthase: 112170423.
5. Porphobilinogen <=> Hydroxymethylbilane. 4 Porphobilinogen + H2O <=> Hydroxymethylbilane + 4 Ammonia (R00084, EC 2.5.1.61). Catalysed by hydroxymethylbilane synthase: 112186031, 112197639.
6. Hydroxymethylbilane <=> Uroporphyrinogen III. Hydroxymethylbilane <=> Uroporphyrinogen III + H2O (R03165, EC 4.2.1.75). Catalysed by uroporphyrinogen-III synthase: 112168768.
7. Uroporphyrinogen III <=> Coproporphyrinogen III. Uroporphyrinogen III <=> Coproporphyrinogen III + 4 CO2 (R03197, EC 4.1.1.37). Catalysed by uroporphyrinogen decarboxylase: 112168103, 112183118.
8. Coproporphyrinogen III <=> Protoporphyrinogen IX. Coproporphyrinogen III + Oxygen <=> Protoporphyrinogen IX + 2 CO2 + 2 H2O (R03220, EC 1.3.3.3). Catalysed by coproporphyrinogen III oxidase: 112190033.
9. Protoporphyrinogen IX <=> Protoporphyrin. Protoporphyrinogen IX + 3 Oxygen <=> Protoporphyrin + 3 Hydrogen peroxide (R03222, EC 1.3.3.4). Catalysed by protoporphyrinogen/coproporphyrinogen III oxidase: 112187205, 112193387.
10. Protoporphyrin <=> Heme. Protoporphyrin + Fe2+ <=> Heme + 2 H+ (R00310, EC 4.98.1.1). Catalysed by protoporphyrin/coproporphyrin ferrochelatase: 112170715, 112173143, 112194964.

Phylloquinone biosynthesis, chorismate (+ phytyl-PP) => phylloquinol (module M00932, complete in this genome)
1. Chorismate <=> Isochorismate (R01717, EC 5.4.4.2). Catalysed by menaquinone-specific isochorismate synthase: 112178629; isochorismate synthase / 2-succinyl-5-enolpyruvyl-6-hydroxy-3-cyclohexene-1-carboxylate synthase / 2-succinyl-6-hydroxy-2,4-cyclohexadiene-1-carboxylate synthase / o-succinylbenzoate synthase: 112197898.
2. Isochorismate <=> 2-Succinyl-5-enolpyruvyl-6-hydroxy-3-cyclohexene-1-carboxylate. Isochorismate + 2-Oxoglutarate <=> 2-Succinyl-5-enolpyruvyl-6-hydroxy-3-cyclohexene-1-carboxylate + CO2 (R08165, EC 2.2.1.9). Catalysed by isochorismate synthase / 2-succinyl-5-enolpyruvyl-6-hydroxy-3-cyclohexene-1-carboxylate synthase / 2-succinyl-6-hydroxy-2,4-cyclohexadiene-1-carboxylate synthase / o-succinylbenzoate synthase: 112197898.
3. 2-Succinyl-5-enolpyruvyl-6-hydroxy-3-cyclohexene-1-carboxylate <=> (1R,6R)-6-Hydroxy-2-succinylcyclohexa-2,4-diene-1-carboxylate. 2-Succinyl-5-enolpyruvyl-6-hydroxy-3-cyclohexene-1-carboxylate <=> (1R,6R)-6-Hydroxy-2-succinylcyclohexa-2,4-diene-1-carboxylate + Pyruvate (R08166, EC 4.2.99.20). Catalysed by isochorismate synthase / 2-succinyl-5-enolpyruvyl-6-hydroxy-3-cyclohexene-1-carboxylate synthase / 2-succinyl-6-hydroxy-2,4-cyclohexadiene-1-carboxylate synthase / o-succinylbenzoate synthase: 112197898.
4. (1R,6R)-6-Hydroxy-2-succinylcyclohexa-2,4-diene-1-carboxylate <=> 2-Succinylbenzoate. 2-Succinylbenzoate + H2O <=> (1R,6R)-6-Hydroxy-2-succinylcyclohexa-2,4-diene-1-carboxylate (R04031, EC 4.2.1.113). Catalysed by isochorismate synthase / 2-succinyl-5-enolpyruvyl-6-hydroxy-3-cyclohexene-1-carboxylate synthase / 2-succinyl-6-hydroxy-2,4-cyclohexadiene-1-carboxylate synthase / o-succinylbenzoate synthase: 112197898.
5. 2-Succinylbenzoate <=> 2-Succinylbenzoyl-CoA. ATP + 2-Succinylbenzoate + CoA <=> AMP + Diphosphate + 2-Succinylbenzoyl-CoA (R04030, EC 6.2.1.26). Catalysed by o-succinylbenzoate---CoA ligase: 112166656.
6. 2-Succinylbenzoyl-CoA <=> 1,4-Dihydroxy-2-naphthoyl-CoA. 2-Succinylbenzoyl-CoA <=> 1,4-Dihydroxy-2-naphthoyl-CoA + H2O (R07263, EC 4.1.3.36). Catalysed by naphthoate synthase: 112196285.
7. 1,4-Dihydroxy-2-naphthoyl-CoA <=> 1,4-Dihydroxy-2-naphthoate. 1,4-Dihydroxy-2-naphthoyl-CoA + H2O <=> 1,4-Dihydroxy-2-naphthoate + CoA (R07262, EC 3.1.2.28). Catalysed by 1,4-dihydroxy-2-naphthoyl-CoA hydrolase: 112195875, 112197384.
8. 1,4-Dihydroxy-2-naphthoate => 2-Carboxy-1,4-naphthoquinone. Reaction R12254. No gene is listed for this step.
9. 2-Carboxy-1,4-naphthoquinone + Phytyl diphosphate <=> 2-Phytyl-1,4-naphthoquinone. Phytyl diphosphate + 2-Carboxy-1,4-naphthoquinone <=> 2-Phytyl-1,4-naphthoquinone + Diphosphate + CO2 (R12255, EC 2.5.1.130). Catalysed by 2-carboxy-1,4-naphthoquinone phytyltransferase: 112188695.
10. 2-Phytyl-1,4-naphthoquinone <=> Demethylphylloquinol. 2-Phytyl-1,4-naphthoquinone + NADPH + H+ <=> Demethylphylloquinol + NADP+ (R11061, EC 1.6.5.12). Catalysed by demethylphylloquinone reductase: 112176025.
11. Demethylphylloquinol <=> Phylloquinol. Demethylphylloquinol + S-Adenosyl-L-methionine <=> Phylloquinol + S-Adenosyl-L-homocysteine (R04994, EC 2.1.1.329). Catalysed by demethylphylloquinol methyltransferase: 112197869.

Riboflavin biosynthesis, plants and bacteria, GTP => riboflavin/FMN/FAD (module M00125, complete in this genome)
1. GTP <=> 2,5-Diamino-6-(5-phospho-D-ribosylamino)pyrimidin-4(3H)-one. GTP + 4 H2O <=> Formate + 2,5-Diamino-6-(5-phospho-D-ribosylamino)pyrimidin-4(3H)-one + 2 Orthophosphate (R00425, EC 3.5.4.25). Catalysed by 3,4-dihydroxy 2-butanone 4-phosphate synthase / GTP cyclohydrolase II: 112166309, 112186149.
2. 2,5-Diamino-6-(5-phospho-D-ribosylamino)pyrimidin-4(3H)-one <=> 5-Amino-6-(5'-phosphoribosylamino)uracil. 2,5-Diamino-6-(5-phospho-D-ribosylamino)pyrimidin-4(3H)-one + H2O <=> 5-Amino-6-(5'-phosphoribosylamino)uracil + Ammonia (R03459, EC 3.5.4.26). Catalysed by diaminohydroxyphosphoribosylaminopyrimidine deaminase / 5-amino-6-(5-phosphoribosylamino)uracil reductase: 112183772, 112192182, 112197643.
3. 5-Amino-6-(5'-phosphoribosylamino)uracil <=> 5-Amino-6-(5'-phospho-D-ribitylamino)uracil. 5-Amino-6-(5'-phospho-D-ribitylamino)uracil + NADP+ <=> 5-Amino-6-(5'-phosphoribosylamino)uracil + NADPH + H+ (R03458, EC 1.1.1.193). Catalysed by diaminohydroxyphosphoribosylaminopyrimidine deaminase / 5-amino-6-(5-phosphoribosylamino)uracil reductase: 112183772, 112192182, 112197643.
4. 5-Amino-6-(5'-phospho-D-ribitylamino)uracil <=> 5-Amino-6-(1-D-ribitylamino)uracil. 5-Amino-6-(5'-phospho-D-ribitylamino)uracil + H2O <=> 5-Amino-6-(1-D-ribitylamino)uracil + Orthophosphate (R07280, EC 3.1.3.104). Catalysed by FMN hydrolase / 5-amino-6-(5-phospho-D-ribitylamino)uracil phosphatase: 112194817; 5-amino-6-(5-phospho-D-ribitylamino)uracil phosphatase: 112176987.
5. New starting compound: D-Ribulose 5-phosphate <=> L-3,4-Dihydroxybutan-2-one 4-phosphate. D-Ribulose 5-phosphate <=> L-3,4-Dihydroxybutan-2-one 4-phosphate + Formate (R07281, EC 4.1.99.12). Catalysed by 3,4-dihydroxy 2-butanone 4-phosphate synthase / GTP cyclohydrolase II: 112166309, 112186149.
6. 5-Amino-6-(1-D-ribitylamino)uracil + L-3,4-Dihydroxybutan-2-one 4-phosphate <=> 6,7-Dimethyl-8-(D-ribityl)lumazine. 5-Amino-6-(1-D-ribitylamino)uracil + L-3,4-Dihydroxybutan-2-one 4-phosphate <=> 6,7-Dimethyl-8-(D-ribityl)lumazine + 2 H2O + Orthophosphate (R04457, EC 2.5.1.78). Catalysed by 6,7-dimethyl-8-ribityllumazine synthase: 112175235, 112180023, 112190456.
7. 6,7-Dimethyl-8-(D-ribityl)lumazine <=> Riboflavin. 2 6,7-Dimethyl-8-(D-ribityl)lumazine <=> Riboflavin + 5-Amino-6-(1-D-ribitylamino)uracil (R00066, EC 2.5.1.9). Catalysed by riboflavin synthase: 112180374.
8. Riboflavin <=> FMN. ATP + Riboflavin <=> ADP + FMN (R00549, EC 2.7.1.26). Catalysed by riboflavin kinase / FMN hydrolase: 112164924, 112164925, 112187335.
9. FMN <=> FAD. ATP + FMN <=> Diphosphate + FAD (R00161, EC 2.7.7.2). Catalysed by FAD synthetase: 112200196.
